1311.625 (emmamglass/ProbioticsAndWomensHealth): Arginine and proline metabolism
Organism: Streptococcus agalactiae
15 reactions and 24 genes.
The model file names no subsystems; reactions are grouped by the subsystem or pathway that their identifiers have in BiGG, VMH, KEGG or MetaCyc, so a group may be only a fragment of its pathway.
The model names genes by KEGG entries, such as crs:FQB35_12790. These are probably homologs, not this organism's own genes.

reaction | equation | compartment | EC | gene rule | PMID
rxn01374_c: Creatinine amidohydrolase | Creatinine + H2O <-> Creatine | cytosol | 3.5.2.10 | crs:FQB35_12790 | -
rxn00855_c: Acetyl-Coa:Putrescine N-Acetyltransferase | Acetyl-CoA + Putrescine -> N-Acetylputrescine + CoA + H+ | cytosol | 2.3.1.57 | blh:BaLi_c23370 or tje:TJEJU_1816 or pms:KNP414_04298 or vsc:VSVS12_03417 or fpe:Ferpe_0689 or fmg:HYN48_00045 or cdq:BOQ54_14560 | -
rxn38142_c: 4-Guanidinobutanamide amidohydrolase | 4-Guanidinobutanamide + H2O -> 4-Guanidinobutanoate + NH3 | cytosol | 3.5.1.4 | sag:SAG1611 or vei:Veis_0353 or sagt:GBSCOH1_1335 or lagg:B0E33_10030 | -
rxn30397_c: HPROa | trans-4-Hydroxy-L-proline + NAD <-> 3-Hydroxy-L-1-pyrroline-5-carboxylate + NADH + 2 H+ | cytosol | 1.5.1.2 | fpla:A4U99_07255 or sagt:GBSCOH1_0175 | -
rxn30398_c: L-hydroxyproline dehydrogenase (NADP) | NADP + trans-4-Hydroxy-L-proline <-> NADPH + 2 H+ + 3-Hydroxy-L-1-pyrroline-5-carboxylate | cytosol | 1.5.1.2 | fpla:A4U99_07255 or sagt:GBSCOH1_0175 | -
rxn28051_c: Carbamoyl-phosphate:L-ornithine carbamoyltransferase | Ornithine + Carbamoylphosphate -> Citrulline + Phosphate + H+ | cytosol | 2.1.3.3 | csci:HDCHBGLK_00892 or sagt:GBSCOH1_1993 or sag:SAG2126 | -
rxn00002_c: Urea-1-carboxylate amidohydrolase | Allophanate + H2O + 3 H+ -> 2 CO2 + 2 NH3 | cytosol | 3.5.1.54 | ndp:E2C04_14660 | -
rxn00471_c: L-Ornithine Ammonia-Lyase (Cyclizing; L-Proline-Forming) | Ornithine -> L-Proline + NH3 | cytosol | 4.3.1.12 | car:cauri_1343 | -
rxn00933_c: Proline Racemase | L-Proline -> D-Proline | cytosol | 5.1.1.4 | hdi:HDIA_0807 | -
rxn38909_c: 1-pyrroline-5-carboxylate reductase | NADP + L-Proline <-> 1-Pyrroline-5-carboxylate + NADPH + 2 H+ | cytosol | 1.5.1.2 | fpla:A4U99_07255 or sagt:GBSCOH1_0175 | -
rxn38910_c: 1-pyrroline-5-carboxylate reductase | NAD + L-Proline <-> NADH + 2 H+ + 1-Pyrroline-5-carboxylate | cytosol | 1.5.1.2 | fpla:A4U99_07255 or sagt:GBSCOH1_0175 | -
rxn05128_c: 4-(Glutamylamino)butanoate amidohydrolase | gamma-Glutamyl-GABA + H2O <-> GABA + L-Glutamate | cytosol | 3.5.1.94 | kpv:KPNIH29_09480 | -
rxn38123_c: ATP-L-glutamate 5-phosphotransferase | ATP + L-Glutamate <-> L-Glutamyl 5-phosphate + ADP | cytosol | 2.7.2.11 | sags:SaSA20_0255 | -
rxn34567_c: Glutamate-5-Semialdehyde Dehydrogenase, Glyoxysome | NADPH + H+ + L-Glutamyl 5-phosphate -> L-Glutamate5-semialdehyde + NADP + Phosphate | cytosol | 1.2.1.41 | sagt:GBSCOH1_0267 | -
rxn33448_c: ARGININE-DEIMINASE-RXN | H2O + L-Arginine -> NH3 + Citrulline | cytosol | 3.5.3.6 | sagt:GBSCOH1_1990 | -

Genes: crs:FQB35_12790, blh:BaLi_c23370, tje:TJEJU_1816, pms:KNP414_04298, vsc:VSVS12_03417, fpe:Ferpe_0689, fmg:HYN48_00045, cdq:BOQ54_14560, sags:SaSA20_0255, hdi:HDIA_0807, sag:SAG1611, vei:Veis_0353, sagt:GBSCOH1_1335, lagg:B0E33_10030, fpla:A4U99_07255, sagt:GBSCOH1_0175, csci:HDCHBGLK_00892, sagt:GBSCOH1_1993, sag:SAG2126, ndp:E2C04_14660, car:cauri_1343, kpv:KPNIH29_09480, sagt:GBSCOH1_0267, sagt:GBSCOH1_1990